AGORA2 Escherichia coli DEC2D: Primary amine metabolism
Organism: Escherichia coli DEC2D
4 reactions and 5 genes.

1. N-Methyl-2-oxoglutaramate methylamidohydrolase (MOGMAH)
   H2O + N-Methyl-2-oxoglutaramate <-> 2-Oxoglutarate + methylammonium  (cytosol)
   Genes: BE94_RS02570

2. Octopamine hydro-lyase (deaminating) (OPMNHL)
   p-Hydroxyphenylethanolamine <-> (4-hydroxyphenyl)acetaldehyde + Ammonium  (cytosol)
   Genes: WP_001339803.1 or BE94_RS10560

3. NADH:trimethylamine-N-oxide oxidoreductase, irreversible (FTMAORi)
   FAD + H2O + trimethylamine -> FADH2 + H+ + Trimethylamine N-oxide  (cytosol)
   Genes: BE94_RS11270 or BE94_RS13400

4. NADH:trimethylamine-N-oxide oxidorductase, irreversible (NTMAORi)
   2 H+ + NADH + Trimethylamine N-oxide -> H2O + NAD+ + trimethylamine  (cytosol)
   Genes: BE94_RS13400 or BE94_RS11270